One subsystem of Lactobacillus casei M36 (Tjmoutinho/Lactobacillus), a genome-scale metabolic model of Lacticaseibacillus casei M36: 3 reactions and 3 genes.
The model file names no subsystems; reactions are grouped by the subsystem or pathway that their identifiers have in BiGG, VMH, KEGG or MetaCyc, so a group may be only a fragment of its pathway.

reaction | equation | compartment | EC | gene rule | PMID
(R)-Acetoin racemase | ACTN <-> (S)-Acetoin | cytosol | 5.1.2.4 | 1051657_._3_._peg_._1928 | -
rxn02527 | NADH + H+ + Butanal <-> NAD + n-Butanol | cytosol | 1.1.1.- | 1051657_._3_._peg_._2372 | -
Acetoacetate:CoA ligase (AMP-forming) | ATP + CoA + Acetoacetate -> PPi + AMP + H+ + Acetoacetyl-CoA | cytosol | 6.2.1.16 | 1051657_._3_._peg_._2704 | -

Subsystem: Butanoate metabolism